Lactobacillus coryniformis subsp. torquens DSM 20004 = KCTC 3535 (Tjmoutinho/Lactobacillus): Carbon fixation in photosynthetic organisms
Organism: Loigolactobacillus coryniformis subsp. torquens DSM 20004 = KCTC 3535
3 reactions and 3 genes.
The model file names no subsystems; reactions are grouped by the subsystem or pathway that their identifiers have in BiGG, VMH, KEGG or MetaCyc, so a group may be only a fragment of its pathway.

1. Sedoheptulose 1,7-bisphosphate D-glyceraldehyde-3-phosphate-lyase (rxn01334_c), EC 4.1.2.-, 4.1.2.13
   Sedoheptulose 1,7-bisphosphate ⇌ Glycerone-phosphate + D-Erythrose4-phosphate  (cytosol)
   Genes: 1423822_._7_._peg_._522

2. D-Fructose 6-phosphate:D-glyceraldehyde-3-phosphate glycolaldehyde transferase (rxn00785_c), EC 2.2.1.1
   D-fructose-6-phosphate + Glyceraldehyde3-phosphate ⇌ D-Xylulose5-phosphate + D-Erythrose4-phosphate  (cytosol)
   Genes: 1423822_._7_._peg_._1449

3. D-fructose-6-phosphate D-erythrose-4-phosphate-lyase (adding phosphate; acetyl-phosphate-forming) (rxn00548_c), EC 4.1.2.22
   Phosphate + D-fructose-6-phosphate → H2O + Acetylphosphate + D-Erythrose4-phosphate  (cytosol)
   Genes: 1423822_._7_._peg_._2770